# Cardiolipin Biosynthesis CL(13:0/15:0/a-17:0/i-17:0) (SMP0666772)

Organism: Rattus norvegicus
Category: Metabolite Pathway / Metabolic
Propagated by homology from SMP0226058

## Description
Cardiolipin (CL) is an important component of the inner mitochondrial membrane where it constitutes about 20% of the total lipid composition. It is essential for the optimal function of numerous enzymes that are involved in mitochondrial energy metabolism (Wikipedia). Cardiolipin biosynthesis occurs mainly in the mitochondria, but there also exists an alternative synthesis route for CDP-diacylglycerol that takes place in the endoplasmic reticulum. This second route may supplement this pathway. All membrane-localized enzymes are coloured dark green in the image. First, dihydroxyacetone phosphate (or glycerone phosphate) from glycolysis is used by the cytosolic enzyme glycerol-3-phosphate dehydrogenase [NAD(+)] to synthesize sn-glycerol 3-phosphate. Second, the mitochondrial outer membrane enzyme glycerol-3-phosphate acyltransferase esterifies an acyl-group to the sn-1 position of sn-glycerol 3-phosphate to form 1-acyl-sn-glycerol 3-phosphate (lysophosphatidic acid or LPA). Third, the enzyme 1-acyl-sn-glycerol-3-phosphate acyltransferase converts LPA into phosphatidic acid (PA or 1,2-diacyl-sn-glycerol 3-phosphate) by esterifying an acyl-group to the sn-2 position of the glycerol backbone. PA is then transferred to the inner mitochondrial membrane to continue cardiolipin synthesis. Fourth, magnesium-dependent phosphatidate cytidylyltransferase catalyzes the conversion of PA into CDP-diacylglycerol. Fifth, CDP-diacylglycerol--glycerol-3-phosphate 3-phosphatidyltransferase synthesizes phosphatidylglycerophosphate (PGP). Sixth, phosphatidylglycerophosphatase and protein-tyrosine phosphatase dephosphorylates PGP to form phosphatidylglycerol (PG). Last, cardiolipin synthase catalyzes the synthesis of cardiolipin by transferring a phosphatidyl group from a second CDP-diacylglycerol to PG. It requires a divalent metal cation cofactor.

## References
PMID 15057822, PMID 22673903, PMID 15489334, PMID 15632090